AGORA2 Enterococcus faecium HF50105: Reactions with no subsystem
Organism: Enterococcus faecium HF50105
6 reactions and 6 genes.

- ADP [cytosol] + 4 H+ [extracellular space] + phosphate [cytosol] => ATP [cytosol] + H2O [cytosol] + 3 H+ [cytosol]. ATP synthase (four protons for one ATP) (EC 3.6.3.14), encoded by unknown gene and SQY_RS12755 and unknown gene and SQY_RS12750 and unknown gene and SQY_RS12760 and unknown gene and SQY_RS12745 and SQY_RS12740.
- Reduced ferredoxin + NADP+ => Oxidized ferredoxin + H+ + NADPH in the cytosol. frdo (EC 1.18.1.2), no gene assigned.
- H+ + Menaquinone 8 + NADH => Menaquinol 8 + NAD+ in the cytosol. NADH dehydrogenase (menaquinone-8 & 0 protons) (EC 1.6.5.3), encoded by SQY_RS15435.
- H+ + NADH + Ubiquinone-8 => NAD+ + Ubiquinol-8 in the cytosol. NADH dehydrogenase (ubiquinone-8 ) (EC 1.6.5.3), encoded by SQY_RS15435.
- 2-Demethylmenaquinone 8 + H+ + NADH => 2-Demethylmenaquinol 8 + NAD+ in the cytosol. NADH dehydrogenase (demethylmenaquinone-8 & 0 protons) (EC 1.6.5.3), encoded by SQY_RS15435.
- 0.0079397 10-Formyltetrahydrofolate + 0.0079397 2-Demethylmenaquinone 8 + 0.0079397 5-Methyltetrahydrofolate + 0.0079397 acyl carrier protein + 0.0018061 Peptidoglycan polymer (n subunits) + 0.0079397 Adenosylcobalamin + 0.0018061 Anteisoheptadecanoyllipoteichoic acid (n=24), linked, unsubstituted + 0.0018061 Anteisoheptadecanoyllipoteichoic acid (n=24), linked, N-acetyl-D-glucosamine + 0.0018061 Anteisoheptadecanoyllipoteichoic acid (n=24), linked, D-alanine substituted + 0.0018061 Anteisoheptadecanoyllipoteichoic acid (n=24), linked, glucose substituted + 0.26756 L-alanine + 0.0079397 S-Adenosyl-L-methionine + 0.1934 L-arginine + 0.14833 L-asparagine + 0.14833 L-aspartate + 41.2914 ATP + 0.0079397 calcium(2+) + 0.0079397 Chloride + 0.0085871 cardiolipin (tetraoctadecanoyl, n-C18:0) + 0.0085871 cardiolipin (14-methyl-hexadecanoyl, anteiso-C17) + 0.0085871 cardiolipin (15-methyl-hexadecanoyl, iso-C17) + 0.0079397 CoA + 0.0079397 Co2+ + 0.026124 CTP + 0.0079397 Cu2+ + 0.056954 L-cysteine + 0.016502 dATP + 0.010374 dCTP + 0.010374 dGTP + DNA replication + 0.016502 dTTP + 0.0079397 FAD + 0.0079397 Fe2+ + 0.0079397 Fe3+ + 0.261 L-glutamine + 0.261 L-glutamate + 0.40933 Glycine + 0.0018061 glycerol teichoic acid (n=45), linked, unsubstituted + 0.0018061 glycerol teichoic acid (n=45), linked, D-ala substituted + 0.0018061 glycerol teichoic acid (n=45), linked, glucose substituted + 0.0079397 Reduced glutathione + 0.042403 GTP + 41.257 H+ + 0.081948 L-histidine + 0.0018061 Isoheptadecanoyllipoteichoic acid (n=24), linked, unsubstituted + 0.0018061 Isoheptadecanoyllipoteichoic acid (n=24), linked, N-acetyl-D-glucosamine + 0.0018061 Isoheptadecanoyllipoteichoic acid (n=24), linked, D-alanine substituted + 0.0018061 Isoheptadecanoyllipoteichoic acid (n=24), linked, glucose substituted + 0.27043 L-isoleucine + 0.0079397 potassium + 0.34746 L-leucine + 0.3237 L-lysine + 0.1135 L-methionine + 0.0079397 magnesium + 0.0079397 Mn2+ + 0.0079397 Menaquinone 8 + 0.0079397 NAD+ + 0.0079397 NADP+ + 0.0085871 phosphatidylethanolamine (dioctadecanoyl, n-C18:0) + 0.0085871 Phosphatidylethanolamine (14-methyl-hexadecanoyl, anteiso-C17) + 0.0085871 Phosphatidylethanolamine (15-methyl-hexadecanoyl, iso-C17) + 0.0085871 Phosphatidylglycerol (dioctadecanoyl, n-C18:0) + 0.0085871 Phosphatidylglycerol (14-methyl-hexadecanoyl, anteiso-C17) + 0.0085871 Phosphatidylglycerol (15-methyl-hexadecanoyl, iso-C17) + 0.17619 L-phenylalanine + 0.0079397 Protoheme + 0.16103 L-proline + Protein biosynthesis + 0.0079397 Putrescine + 0.0079397 Pyridoxal 5-phosphate + 0.0079397 Ubiquinone-8 + 0.0079397 Riboflavin + RNA transcription + 0.21675 L-serine + 0.0079397 Siroheme + 0.0079397 sulfate + 0.0079397 Spermidine + 0.0018061 Stearoyllipoteichoic acid (n=24), linked, unsubstituted + 0.0018061 Stearoyllipoteichoic acid (n=24), linked, N-acetyl-D-glucosamine + 0.0018061 Stearoyllipoteichoic acid (n=24), linked, D-alanine substituted + 0.0018061 Stearoyllipoteichoic acid (n=24), linked, glucose substituted + 0.0018061 minor teichoic acid (acetylgalactosamine glucose phosphate, n=30) + 0.0079397 5,6,7,8-Tetrahydrofolate + 0.0079397 Thiamine diphosphate + 0.18684 L-threonine + 0.054496 L-tryptophan + 0.11104 L-tyrosine + 0.0018061 Undecaprenyl diphosphate + 0.028225 UTP + 0.30772 L-valine + 0.0079397 Zinc => 0.0072242 Peptidoglycan polymer (n-1 subunits) + 41.257 ADP + 0.0079397 apoprotein + Produced biomass + 0.0079397 Cobinamide + 0.0079397 5,6-Dimethylbenzimidazole + 45.354 H2O + 41.2491 phosphate + 0.1849 Diphosphate in the cytosol. bio1, no gene assigned.